One subsystem of iCW773_Jens_psilocybin (27410/group-assignment-2021-Group-13-Psilocybin-production-in-Corynebacterium-glutamicum), a genome-scale metabolic model of Corynebacterium glutamicum ATCC 13032: 7 reactions and 7 genes.
The model file names no subsystems; reactions are grouped by the subsystem or pathway that their identifiers have in BiGG, VMH, KEGG or MetaCyc, so a group may be only a fragment of its pathway.

reaction | equation | compartment | EC | gene rule | PMID
glycerate kinase | ATP + (R)-Glycerate => D_Glycerate 2-phosphate + ADP + H+ | cytosol | 2.7.1.165, 2.7.1.31 | cg2284 | - Closed in the default model.
phosphoglycerate dehydrogenase | 3-Phospho D glycerate + Nicotinamide adenine dinucleotide => 3-Phosphohydroxypyruvate + H+ + Nicotinamide adenine dinucleotide - reduced | cytosol | 1.1.1.95 | cg1451 | -
phosphoserine transaminase | 3-Phosphohydroxypyruvate + L_Glutamate => 2-Oxoglutarate + O-Phospho L serine | cytosol | 2.6.1.52 | cg0948 | -
phosphoserine phosphatase (L_serine) | H2O + O-Phospho L serine => Phosphate + L_Serine | cytosol | 3.1.3.3 | cg2779 | -
glycine hydroxymethyltransferase, reversible | L_Serine + 5,6,7,8-Tetrahydrofolate <=> Glycine + H2O + 5,10_Methylenetetrahydrofolate | cytosol | 2.1.2.1 | cg1133 | -
L_serine deaminase | L_Serine => Ammonium + Pyruvate | cytosol | 4.3.1.15, 4.3.1.17, 4.3.1.19 | cg1852 | -
sarcosine oxidase | H2O + O2 + Sarcosine => Formaldehyde + Glycine + Hydrogen peroxide | cytosol | 1.5.3.1 | cg1783 | - Closed in the default model.

Subsystem: Glycine and Serine Metabolism